Path2Models BMID000000141578: Histidine metabolism
Organism: Anaeromyxobacter dehalogenans (strain 2CP-C)
20 reactions and 25 genes.
The model assigns no subsystems; reactions are grouped by the KEGG pathway of their KEGG reaction, so a group may be only a fragment of its pathway. Arrows are two-way because the pipeline did not curate directions.

reaction | equation | compartment | EC | gene rule | PMID
MNXR55662_i: 4-imidazolone-5-propanoate amidohydrolase | H(+) + H2O + 4-Imidazolone-5-propanoate ⇌ H(+) + N-formimidoyl-L-glutamate(1-) | intracellular | 3.5.2.7 | Adeh_1507 or MetaCyc_GI2Z_1524_MONOMER | -
MNXR2274_i: N-Formimino-L-glutamate iminohydrolase | H2O + N-formimidoyl-L-glutamate(1-) ⇌ N-formyl-L-glutamate(2-) + NH4(+) | intracellular | 3.5.3.13 | MetaCyc_GI2Z_574_MONOMER | -
MNXR31971_i: N-Formyl-L-glutamate amidohydrolase | formate + L-glutamate ⇌ N-formyl-L-glutamate(2-) + H2O | intracellular | 3.5.1.68 | - | -
MNXR2963_i: L-histidine ammonia-lyase (urocanate-forming) | NH4(+) + trans-urocanate ⇌ L-histidine zwitterion | intracellular | 4.3.1.3 | Adeh_1814 or MetaCyc_GI2Z_1840_MONOMER | -
MNXR59227_i: L-histidinal:NAD+ oxidoreductase | H2O + L-histidinal + NAD(+) ⇌ 2 H(+) + NADH(2-) + L-histidine zwitterion | intracellular | 1.1.1.23 | Adeh_0712 or MetaCyc_GI2Z_718_MONOMER | -
MNXR790_i: S-adenosyl-L-methionine:L-histidine N-methyltransferase | H(+) + S-adenosyl-L-homocysteine + N(pros)-methyl-L-histidine ⇌ L-histidine zwitterion + S-adenosyl-L-methionine | intracellular | 2.1.1.- | Adeh_3725 | -
MNXR55686_i: 3-Methylimidazole acetaldehyde:NAD+ oxidoreductase | H2O + 1-methylimidazole-4-acetaldehyde + NAD(+) ⇌ H(+) + H(+) + NADH(2-) + 3-Methylimidazoleacetic acid | intracellular | 1.2.1.5 | Adeh_1143 | -
MNXR58251_i: L-Histidinol:NAD+ oxidoreductase | H(+) + NADH(2-) + L-histidinal ⇌ L-histidinol(1+) + NAD(+) | intracellular | 1.1.1.23 | Adeh_0712 or MetaCyc_GI2Z_718_MONOMER | -
MNXR2969_i: L-Histidinol-phosphate phosphohydrolase | L-histidinol(1+) + phosphate ⇌ L-histidinol phosphate(1-) + H2O | intracellular | 3.1.3.15 | MetaCyc_GI2Z_1303_MONOMER | -
MNXR31722_i: 5-Amino-2-oxopentanoate:2-oxoglutarate aminotransferase | 3-(imidazol-4-yl)-2-oxopropyl phosphate(2-) + L-glutamate ⇌ L-histidinol phosphate(1-) + 2-oxoglutarate | intracellular | 2.6.1.9 | Adeh_4103 or MetaCyc_GI2Z_4161_MONOMER | -
MNXR14553_i: R00270 | H(+) + H2O + 4-oxoglutaramate ⇌ H(+) + NH4(+) + 2-oxoglutarate | intracellular | - | - | -
MNXR33152_i: N-Formimino-L-glutamate formiminohydrolase | H2O + N-formimidoyl-L-glutamate(1-) ⇌ formamide + L-glutamate | intracellular | 3.5.3.8 | - | -
MNXR31741_i: R04558 | H(+) + D-erythro-1-(imidazol-4-yl)glycerol 3-phosphate(2-) + 5-amino-1-(5-phospho-D-ribosyl)imidazole-4-carboxamide(2-) + L-glutamate ⇌ 5-[(5-phospho-1-deoxy-D-ribulos-1-ylimino)methylamino]-1-(5-phospho-D-ribosyl)imidazole-4-carboxamide + L-glutamine zwitterion | intracellular | 2.4.2.-, 4.1.3.- | Adeh_0716 or Adeh_0714 or MetaCyc_GI2Z_720_MONOMER or MetaCyc_GI2Z_722_MONOMER | -
MNXR4439_i: N-(5'-Phospho-D-ribosylformimino)-5-amino-1- (5''-phospho-D-ribosyl)-4-imidazolecarboxamide ketol-isomerase | 1-(5-phospho-D-ribosyl)-5-[(5-phospho-D-ribosylamino)methylideneamino]imidazole-4-carboxamide(4-) ⇌ 5-[(5-phospho-1-deoxy-D-ribulos-1-ylimino)methylamino]-1-(5-phospho-D-ribosyl)imidazole-4-carboxamide | intracellular | 5.3.1.16 | Adeh_0715 or MetaCyc_GI2Z_721_MONOMER | -
MNXR56038_i: 4,5-Dihydro-4-oxo-5-imidazolepropanoate hydro-lyase | H(+) + 4-Imidazolone-5-propanoate ⇌ H(+) + H2O + trans-urocanate | intracellular | 4.2.1.49 | Adeh_1508 or MetaCyc_GI2Z_1525_MONOMER | -
MNXR55088_i: 1-(5-phospho-D-ribosyl)-ATP:diphosphate phospho-alpha-D-ribosyl-transferase | ATP + 5-phosphoribosyl diphosphate ⇌ diphosphate(3-) + 1-(5-phospho-D-ribosyl)-ATP | intracellular | 2.4.2.17 | Adeh_0363 or Adeh_1264 or MetaCyc_GI2Z_366_MONOMER | -
MNXR4426_i: Phosphoribosyl-ATP pyrophosphohydrolase | H(+) + diphosphate(3-) + 1-(5-phosphoribosyl)-5'-AMP ⇌ 1-(5-phospho-D-ribosyl)-ATP + H2O | intracellular | 3.6.1.31 | MetaCyc_GI2Z_718_MONOMER | -
MNXR3090_i: D-erythro-1-(Imidazol-4-yl)glycerol 3-phosphate hydro-lyase | 3-(imidazol-4-yl)-2-oxopropyl phosphate(2-) + H2O ⇌ D-erythro-1-(imidazol-4-yl)glycerol 3-phosphate(2-) | intracellular | 4.2.1.19 | Adeh_0713 or MetaCyc_GI2Z_719_MONOMER | -
MNXR59621_i: R04282 | H(+) + H2O + 4-Imidazolone-5-propanoate ⇌ H(+) + formyl-isoglutamine | intracellular | - | - | -
MNXR4424_i: 1-(5-phospho-D-ribosyl)-AMP 1,6-hydrolase | 1-(5-phospho-D-ribosyl)-5-[(5-phospho-D-ribosylamino)methylideneamino]imidazole-4-carboxamide(4-) ⇌ 1-(5-phosphoribosyl)-5'-AMP + H2O | intracellular | 3.5.4.19 | MetaCyc_GI2Z_718_MONOMER | -

Genes: Adeh_1507, MetaCyc_GI2Z_1524_MONOMER, Adeh_1508, MetaCyc_GI2Z_1525_MONOMER, Adeh_1814, MetaCyc_GI2Z_1840_MONOMER, Adeh_1143, Adeh_0363, Adeh_1264, MetaCyc_GI2Z_366_MONOMER, Adeh_0712, MetaCyc_GI2Z_718_MONOMER, Adeh_4103, MetaCyc_GI2Z_4161_MONOMER, Adeh_0713, MetaCyc_GI2Z_719_MONOMER, Adeh_0715, MetaCyc_GI2Z_721_MONOMER, Adeh_0716, Adeh_0714, MetaCyc_GI2Z_720_MONOMER, MetaCyc_GI2Z_722_MONOMER, Adeh_3725, MetaCyc_GI2Z_574_MONOMER, MetaCyc_GI2Z_1303_MONOMER